ecoli_isobutanol (extrevaro/StrainDesignPipeline): Reactions with no subsystem
Organism: an organism or community that the file does not name
89 reactions and 50 genes.

reaction | equation | compartment | EC | gene rule | PMID
2PHACOAOR: Phenylacetyl CoA oxygenase/reductase | Phenylacetyl_CoA + O2 + H2 => 1 2 Dihydroxy 1 2 dihydrophenylacetyl CoA | cytosol | - | (ECW_m1522 and ECW_m1523 and ECW_m1524 and ECW_m1525 and ECW_m1526) or (ECW_m1522 and ECW_m1523 and ECW_m1524 and ECW_m1525) | -
2DHPACCOAH: dihydrophenylacetyl CoA Hydratase | 1 2 Dihydroxy 1 2 dihydrophenylacetyl CoA => H2O + 2 Hydroxyphenylacetyl CoA | cytosol | - | - | -
3DHPACCOAH: dihydrophenylacetyl CoA Hydratase | 2 3 Dihydroxy 2 3 dihydrophenylacetyl CoA => H2O + 3 Hydroxyphenylacetyl CoA | cytosol | - | - | -
4HPAOX: HPA monooxygenase | H+ + O2 + 4 Hydroxyphenylacetic acid + Nicotinamide adenine dinucleotide reduced => H2O + 3 4 Dihydroxyphenylacetic acid + NAD+ | cytosol | - | ECW_m4704 and ECW_m4705 | -
HPCDO: HPC 2 3 dioxygenase | O2 + 3 4 Dihydroxyphenylacetic acid => 5 Carboxymethyl 2 hydroxymuconic semialdehyde | cytosol | - | ECW_m4711 | -
CHMSDH: CHMS dehydrogenase | H2O + 5 Carboxymethyl 2 hydroxymuconic semialdehyde + NAD+ => 5 Carboxymethyl 2 hydroxymuconiC ACID + H+ + Nicotinamide adenine dinucleotide reduced | cytosol | - | ECW_m4712 | -
CHMI: CHM isomerase | 5 Carboxymethyl 2 hydroxymuconiC ACID <=> 5 oxo pent 3 ene 1 2 5 tricarboxylic acid | cytosol | - | ECW_m4710 | -
ACOLIPAt1ex: arabinose modified core oligosaccharide lipid A transport via vector periplasm to extracellular | periplasmic lipid A binding protein + 4 Amino 4 deoxy L arabinose modified core oligosaccharide lipid A => 4 Amino 4 deoxy L arabinose modified core oligosaccharide lipid A | periplasm | - | (ECW_m3473 and ECW_m4621 and ECW_m4622) or (ECW_m3473 and ECW_m4621 and ECW_m4622 and ECW_m3471) | -
ALDD19x: aldehyde dehydrogenase phenylacetaldehyde NAD | H2O + Phenylacetaldehyde + NAD+ => 2 H+ + Nicotinamide adenine dinucleotide reduced + Phenylacetic_acid | cytosol | - | ECW_m1519 | -
CLIPAt1ex: cold Lipid A periplasm transport via vector periplasm to extracellular | periplasmic lipid A binding protein + cold adapted KDO 2 lipid A => cold adapted KDO 2 lipid A | periplasm | - | (ECW_m3473 and ECW_m4621 and ECW_m4622) or (ECW_m3473 and ECW_m4621 and ECW_m4622 and ECW_m3471) | -
DSBCGT: DsbCglutathione thiotransferase | 2 Reduced_glutathione + protein disulfide isomerase II oxidized => Oxidized_glutathione + protein disulfide isomerase II reduced | periplasm | - | ECW_m3146 | -
DSBDR: DsbD reductase | Reduced_thioredoxin + fused thiol disulfide interchange protein oxidized => fused thiol disulfide interchange protein reduced + Oxidized_thioredoxin | cytosol | - | (ECW_m4497 and ECW_m4079) or (ECW_m4497 and ECW_m2811) | -
DSBGGT: DsbGglutathione thiotransferase | 2 Reduced_glutathione + periplasmic disulfide isomerase/thiol disulphide oxidase oxidized => Oxidized_glutathione + periplasmic disulfide isomerase/thiol disulphide oxidase reduced | periplasm | - | ECW_m0660 | -
ECA4COLIPAt1ex: enterobacterial common antigen x4 core oligosaccharide lipid A transport periplasm to extracellular | periplasmic lipid A binding protein + enterobacterial common antigen x4 core oligosaccharide lipid A => enterobacterial common antigen x4 core oligosaccharide lipid A | periplasm | - | (ECW_m3473 and ECW_m4621 and ECW_m4622) or (ECW_m3473 and ECW_m4621 and ECW_m4622 and ECW_m3471) | -
EDTXSA1: Endotoxin Synthesis myristoyl transferase | Myristoyl ACP n C14 0ACP + KDO 2 lipid IV A with laurate => acyl carrier protein + KDO 2 lipid A | cytosol | - | ECW_m2030 | -
HEPTA1: heptosyltransferase I LPS core synthesis | KDO 2 lipid A + ADP L glycero D manno heptose => ADP + H+ + heptosyl kdo2 lipidA | cytosol | - | ECW_m3899 | -
HEPTA2: heptosyltransferase II LPS core synthesis | ADP L glycero D manno heptose + heptosyl kdo2 lipidA => ADP + H+ + heptosyl heptosyl kdo2 lipidA | cytosol | - | ECW_m3898 | -
HEPKA1: LPS heptose kinase I LPS core synthesis | ATP + heptosyl heptosyl kdo2 lipidA => ADP + H+ + phospho heptosyl heptosyl kdo2 lipidA | cytosol | - | ECW_m3906 | -
HEPTA3: heptosyltransferase III LPS core synthesis | ADP L glycero D manno heptose + phospho heptosyl heptosyl kdo2 lipidA => ADP + H+ + heptosyl phospho heptosyl heptosyl kdo2 lipidA | cytosol | - | ECW_m3908 | -
EDTXSB1: Endotoxin Synthesis lauroyl transferase | Dodecanoyl ACP n C12 0ACP + KDO 2 lipid IV A with laurate => acyl carrier protein + KDO 2 lipid A with laurate | cytosol | - | ECW_m2030 | -
HEPTB1: heptosyltransferase I LPS core synthesis | KDO 2 lipid A with laurate + ADP L glycero D manno heptose => ADP + H+ + heptosyl kdo2 lipidA with laurate | cytosol | - | ECW_m3899 | -
HEPTB2: heptosyltransferase II LPS core synthesis | heptosyl kdo2 lipidA with laurate + ADP L glycero D manno heptose => ADP + H+ + heptosyl heptosyl kdo2 lipidA with laurate | cytosol | - | ECW_m3898 | -
HEPKB1: LPS heptose kinase I LPS core synthesis | heptosyl heptosyl kdo2 lipidA with laurate + ATP => ADP + H+ + phospho heptosyl heptosyl kdo2 lipidA with laurate | cytosol | - | ECW_m3906 | -
HEPTB3: heptosyltransferase III LPS core synthesis | ADP L glycero D manno heptose + phospho heptosyl heptosyl kdo2 lipidA with laurate => ADP + heptosyl phospho heptosyl heptosyl kdo2 lipidA with laurate + H+ | cytosol | - | ECW_m3908 | -
EDTXSCOF120: Endotoxin Synthesis phosphotransferase n C12 0 | core oligosaccharide lipid A + 1 2 didodecanoyl sn glycerol 3 phosphate => core oligosaccharide lipid A with 1' diphosphate + 1 2 Diacyl sn glycerol didodecanoyl n C12 0 | periplasm | - | ECW_m2376 | -
EDTXSCOF: Endotoxin Synthesis lipid A Structures | 0.6267 core oligosaccharide lipid A + 0.3133 core oligosaccharide lipid A with 1' diphosphate + 0.05 core oligosaccharide lipid A with laurate => Core oligosaccharide lipid A | periplasm | - | - | -
COLIPAt1ex: core oligosaccharide lipid A transport via vector periplasm to extracellular | Core oligosaccharide lipid A + periplasmic lipid A binding protein => core oligosaccharide lipid A with abundances | periplasm | - | (ECW_m3473 and ECW_m4621 and ECW_m4622) or (ECW_m3473 and ECW_m4621 and ECW_m4622 and ECW_m3471) | -
O6A4Lpp: O6 anitgen x4 ligase periplasm | Core oligosaccharide lipid A + O6 antigen x4 undecaprenyl diphosphate => H+ + O6 antigen x4 core oligosaccharide lipid A + Undecaprenyl_diphosphate | periplasm | - | - | -
O6A4COLIPAt1ex: O6 antigen x4 core oligosaccharide lipid A transport periplasm to extracellular | O6 antigen x4 core oligosaccharide lipid A + periplasmic lipid A binding protein => O6 antigen x4 core oligosaccharide lipid A | periplasm | - | (ECW_m3473 and ECW_m4621 and ECW_m4622) or (ECW_m3473 and ECW_m4621 and ECW_m4622 and ECW_m3471) | -
EDTXSCOF1: Endotoxin Synthesis phosphorylase | core oligosaccharide lipid A + Undecaprenyl_diphosphate => core oligosaccharide lipid A with 1' diphosphate + Undecaprenyl_phosphate | periplasm | - | ECW_m2376 | -
EDTXSF1: Endotoxin Synthesis phosphorylase | KDO 2 lipid A + Undecaprenyl_diphosphate => KDO 2 lipid A with 1 diphosphate + Undecaprenyl_phosphate | periplasm | - | ECW_m2376 | -
EDTXS_core: Endotoxin Synthesis lipid A Structures | 0.3133 KDO 2 lipid A with 1 diphosphate + 0.6267 KDO 2 lipid A + 0.05 KDO 2 lipid A with laurate => KDO 2 lipid A | periplasm | - | - | -
LIPAt1ex: Lipid A periplasm transport via vector periplasm to extracellular | KDO 2 lipid A + periplasmic lipid A binding protein => KDO 2 lipid A | periplasm | - | (ECW_m3473 and ECW_m4621 and ECW_m4622) or (ECW_m3473 and ECW_m4621 and ECW_m4622 and ECW_m3471) | -
EDTXSCOF140: Endotoxin Synthesis phosphotransferase n C14 0 | core oligosaccharide lipid A + 1 2 ditetradecanoyl sn glycerol 3 phosphate => 1 2 Diacyl sn glycerol ditetradecanoyl n C14 0 + core oligosaccharide lipid A with 1' diphosphate | periplasm | - | ECW_m2376 | -
EDTXSCOF141: Endotoxin Synthesis phosphotransferase n C14 1 | 1 2 ditetradec 7 enoyl sn glycerol 3 phosphate + core oligosaccharide lipid A => core oligosaccharide lipid A with 1' diphosphate + 1 2 Diacyl sn glycerol ditetradec 7 enoyl n C14 1 | periplasm | - | ECW_m2376 | -
EDTXSCOF160: Endotoxin Synthesis phosphotransferase n C16 0 | core oligosaccharide lipid A + 1 2 dihexadecanoyl sn glycerol 3 phosphate => 1 2 Diacyl sn glycerol dihexadecanoyl n C16 0 + core oligosaccharide lipid A with 1' diphosphate | periplasm | - | ECW_m2376 | -
EDTXSCOF161: Endotoxin Synthesis phosphotransferase n C16 1 | core oligosaccharide lipid A + 1 2 dihexadec 9 enoyl sn glycerol 3 phosphate => 1 2 Diacyl sn glycerol dihexadec 9 enoyl n C16 1 + core oligosaccharide lipid A with 1' diphosphate | periplasm | - | ECW_m2376 | -
EDTXSCOF180: Endotoxin Synthesis phosphotransferase n C18 0 | core oligosaccharide lipid A + 1 2 dioctadecanoyl sn glycerol 3 phosphate => 1 2 Diacyl sn glycerol dioctadecanoyl n C18 0 + core oligosaccharide lipid A with 1' diphosphate | periplasm | - | ECW_m2376 | -
EDTXSCOF181: Endotoxin Synthesis phosphotransferase n C18 1 | 1 2 dioctadec 11 enoyl sn glycerol 3 phosphate + core oligosaccharide lipid A => 1 2 Diacyl sn glycerol dioctadec 11 enoyl n C18 1 + core oligosaccharide lipid A with 1' diphosphate | periplasm | - | ECW_m2376 | -
EDTXSF120: Endotoxin Synthesis phosphotransferase n C12 0 | KDO 2 lipid A + 1 2 didodecanoyl sn glycerol 3 phosphate => KDO 2 lipid A with 1 diphosphate + 1 2 Diacyl sn glycerol didodecanoyl n C12 0 | periplasm | - | ECW_m2376 | -
EDTXSF140: Endotoxin Synthesis phosphotransferase n C14 0 | KDO 2 lipid A + 1 2 ditetradecanoyl sn glycerol 3 phosphate => KDO 2 lipid A with 1 diphosphate + 1 2 Diacyl sn glycerol ditetradecanoyl n C14 0 | periplasm | - | ECW_m2376 | -
EDTXSF141: Endotoxin Synthesis phosphotransferase n C14 1 | KDO 2 lipid A + 1 2 ditetradec 7 enoyl sn glycerol 3 phosphate => KDO 2 lipid A with 1 diphosphate + 1 2 Diacyl sn glycerol ditetradec 7 enoyl n C14 1 | periplasm | - | ECW_m2376 | -
EDTXSF160: Endotoxin Synthesis phosphotransferase n C16 0 | KDO 2 lipid A + 1 2 dihexadecanoyl sn glycerol 3 phosphate => KDO 2 lipid A with 1 diphosphate + 1 2 Diacyl sn glycerol dihexadecanoyl n C16 0 | periplasm | - | ECW_m2376 | -
EDTXSF161: Endotoxin Synthesis phosphotransferase n C16 1 | KDO 2 lipid A + 1 2 dihexadec 9 enoyl sn glycerol 3 phosphate => KDO 2 lipid A with 1 diphosphate + 1 2 Diacyl sn glycerol dihexadec 9 enoyl n C16 1 | periplasm | - | ECW_m2376 | -
EDTXSF180: Endotoxin Synthesis phosphotransferase n C18 0 | KDO 2 lipid A + 1 2 dioctadecanoyl sn glycerol 3 phosphate => KDO 2 lipid A with 1 diphosphate + 1 2 Diacyl sn glycerol dioctadecanoyl n C18 0 | periplasm | - | ECW_m2376 | -
EDTXSF181: Endotoxin Synthesis phosphotransferase n C18 1 | KDO 2 lipid A + 1 2 dioctadec 11 enoyl sn glycerol 3 phosphate => 1 2 Diacyl sn glycerol dioctadec 11 enoyl n C18 1 + KDO 2 lipid A with 1 diphosphate | periplasm | - | ECW_m2376 | -
ENLIPAt1ex: phosphoethanolamine Lipid A periplasm transport via vector periplasm to extracellular | phosphoethanolamine KDO 2 lipid A + periplasmic lipid A binding protein => phosphoethanolamine KDO 2 lipid A | periplasm | - | (ECW_m3473 and ECW_m4621 and ECW_m4622) or (ECW_m3473 and ECW_m4621 and ECW_m4622 and ECW_m3471) | -
FLDR: flavodoxin reductase NADPH | H+ + Nicotinamide adenine dinucleotide phosphate reduced + flavodoxin oxidized => flavodoxin reduced + NADP+ | cytosol | 1.19.1.1, 1.19.1. | (ECW_m0737 and ECW_m4276) or (ECW_m3148 and ECW_m4276) | -
FRK: fructokinase | D_Fructose + ATP => D Fructose 6 phosphate + ADP | cytosol | - | ECW_m2595 | -
GLCR1TRA2: glucosyltransferase II LPS R1 core synthesis | UDPglucose + R1 glucosyl glucosyl inner core oligosaccharide lipid A => H+ + UDP + R1 glucosyl glucosyl glucosyl inner core oligosaccharide lipid A | cytosol | - | - | -
GLCR1TRB2: glucosyltransferase II LPS R1 core synthesis | UDPglucose + R1 glucosyl glucosyl inner core oligosaccharide lipid A with laurate => H+ + R1 glucosyl glucosyl glucosyl inner core oligosaccharide lipid A with laurate + UDP | cytosol | - | - | -
GLCTRA1: glucosyltransferase I LPS core synthesis | UDPglucose + R1 inner core oligosaccharide lipid A E coli => H+ + UDP + R1 glucosyl inner core oligosaccharide lipid A | cytosol | - | ECW_m3907 | -
GLCTRB1: glucosyltransferase I LPS core synthesis | R1 inner core oligosaccharide lipid A E coli with laurate + UDPglucose => H+ + R1 glucosyl inner core oligosaccharide lipid A with laurate + UDP | cytosol | - | ECW_m3907 | -
GRXR: glutaredoxin reductase | 2 Reduced_glutathione + glutaredoxin oxidized => glutaredoxin reduced + Oxidized_glutathione | cytosol | 1.8.4.2 | ECW_m3889 or ECW_m0957 or ECW_m1821 or ECW_m1171 | -
HHDDH: hydratase | H2O + 2 hydroxy hepta 2 4 diene 1 7 dioic acid => 2 4 dihydroxy hept 2 ene 1 7 dioic acid | cytosol | - | ECW_m4709 | -
HHEDA: HHED aldolase | 2 4 dihydroxy hept 2 ene 1 7 dioic acid => Succinic_semialdehyde + Pyruvate | cytosol | - | ECW_m4708 | -
KAT2: 3 ketoacyl CoA thiolase | 3 Oxohexanoyl CoA + Coenzyme_A => Butanoyl_CoA + Acetyl_CoA | cytosol | - | ECW_m4145 or ECW_m2530 | -
KAT3: 3 ketoacyl CoA thiolase | 3 Oxooctanoyl CoA + Coenzyme_A => Acetyl_CoA + Hexanoyl CoA n C6 0CoA | cytosol | - | ECW_m2530 or ECW_m4145 | -
KAT4: 3 ketoacyl CoA thiolase | 3 Oxodecanoyl CoA + Coenzyme_A => Octanoyl CoA n C8 0CoA + Acetyl_CoA | cytosol | - | ECW_m2530 or ECW_m4145 | -
KAT5: 3 ketoacyl CoA thiolase | 3 Oxododecanoyl CoA + Coenzyme_A => Decanoyl CoA n C10 0CoA + Acetyl_CoA | cytosol | - | ECW_m2530 or ECW_m4145 | -
KAT6: 3 ketoacyl CoA thiolase | 3 Oxotetradecanoyl CoA + Coenzyme_A => Dodecanoyl CoA n C12 0CoA + Acetyl_CoA | cytosol | - | ECW_m4145 or ECW_m2530 | -
KAT7: 3 ketoacyl CoA thiolase | 3 Oxohexadecanoyl CoA + Coenzyme_A => Tetradecanoyl CoA n C14 0CoA + Acetyl_CoA | cytosol | - | ECW_m4145 or ECW_m2530 | -
KAT8: 3 ketoacyl CoA thiolase | Coenzyme_A + 3 Oxooctadecanoyl CoA => Palmitoyl CoA n C16 0CoA + Acetyl_CoA | cytosol | - | ECW_m4145 or ECW_m2530 | -
LIPAHT3ex: core oligosaccharide lipid IVa hexadecanoate transferase n C16 0 extracellular membrane | H+ + Hexadecanoate n C16 0 + 2 3 2'3' Tetrakis beta hydroxymyristoyl D glucosaminyl 1 6 beta D glucosamine 1 4' bisphosphate => H2O + Lipid IVa with palmitoyl | extracellular space | - | - | -
LIPIDAt1ex: Lipid IVa periplasm transport via vector periplasm to extracellular | periplasmic lipid A binding protein + 2 3 2'3' Tetrakis beta hydroxymyristoyl D glucosaminyl 1 6 beta D glucosamine 1 4' bisphosphate => 2 3 2'3' Tetrakis beta hydroxymyristoyl D glucosaminyl 1 6 beta D glucosamine 1 4' bisphosphate | periplasm | - | (ECW_m3473 and ECW_m4621 and ECW_m4622) or (ECW_m3473 and ECW_m4621 and ECW_m4622 and ECW_m3471) | -
NADHPO: NADH peroxidase | H+ + Hydrogen_peroxide + Nicotinamide adenine dinucleotide reduced => NAD+ + 2 H2O | cytosol | 1.11.1.1 | ECW_m0662 and ECW_m0661 | -
O6AP1pp: O6 antigen polymerase periplasm | 2 O6 antigen undecaprenyl diphosphate => H+ + O6 antigen x2 undecaprenyl diphosphate + Undecaprenyl_diphosphate | periplasm | - | ECW_m2187 | -
O6AP2pp: O6 antigen polymerase periplasm | O6 antigen x2 undecaprenyl diphosphate + O6 antigen undecaprenyl diphosphate => H+ + O6 antigen x3 undecaprenyl diphosphate + Undecaprenyl_diphosphate | periplasm | - | ECW_m2187 | -
O6AP3pp: O6 antigen polymerase periplasm | O6 antigen x3 undecaprenyl diphosphate + O6 antigen undecaprenyl diphosphate => O6 antigen x4 undecaprenyl diphosphate + H+ + Undecaprenyl_diphosphate | periplasm | - | ECW_m2187 | -
O6MANT1: mannosyltransferase I LPS O6 antigen biosynthesis | Undecaprenyl diphospho N acetyl glucosamine + GDP D mannose => mannosyl N acetylglucosamyl undecaprenyl diphosphate + GDP | cytosol | - | - | -
O6MANT2: mannosyltransferase II LPS O6 antigen biosynthesis | mannosyl N acetylglucosamyl undecaprenyl diphosphate + GDP D mannose => mannosyl mannosyl N acetylglucosamyl undecaprenyl diphosphate + GDP | cytosol | - | - | -
O6GALT1: galactosyltransferase I LPS O6 antigen biosynthesis | UDP N acetyl D galactosamine + mannosyl mannosyl N acetylglucosamyl undecaprenyl diphosphate => N acetylgalactosamyl mannosyl mannosyl N acetylglucosamyl undecaprenyl diphosphate + UDP | cytosol | - | - | -
O6GLCT1: glucosyltransferase I LPS O16 antigen biosynthesis | UDPglucose + N acetylgalactosamyl mannosyl mannosyl N acetylglucosamyl undecaprenyl diphosphate => UDP + O6 antigen undecaprenyl diphosphate | cytosol | - | - | -
ODECOAI: Octadecenoyl coa cis trans isomerization | Octadecenoyl CoA n C18 1CoA => trans Octadec 2 enoyl CoA | cytosol | - | ECW_m4146 | -
OPETI: OPET isomerase | 2 hydroxy hepta 2 4 diene 1 7 dioic acid <=> 2 oxo hept 3 ene 1 7 dioic acid | cytosol | - | ECW_m4713 | -
PETNLA161pp: phosphoethanolamine transferase c C16 1 | phosphatidylethanolamine dihexadec 9enoyl n C16 1 + 2 3 2'3' Tetrakis beta hydroxymyristoyl D glucosaminyl 1 6 beta D glucosamine 1 4' bisphosphate => 1' Phosphoethanolamin lipidIVa + 1 2 Diacyl sn glycerol dihexadec 9 enoyl n C16 1 | periplasm | - | ECW_m3813 | -
LIPAcore: Lipa core abundances | 0.375 1' Phosphoethanolamin lipidIVa + 0.625 2 3 2'3' Tetrakis beta hydroxymyristoyl D glucosaminyl 1 6 beta D glucosamine 1 4' bisphosphate => 2 3 2'3' Tetrakis beta hydroxymyristoyl D glucosaminyl 1 6 beta D glucosamine 1 4' bisphosphate | periplasm | - | - | -
LIPIDACOt1ex: Lipid IVa core periplasm transport via vector periplasm to extracellular | 2 3 2'3' Tetrakis beta hydroxymyristoyl D glucosaminyl 1 6 beta D glucosamine 1 4' bisphosphate + periplasmic lipid A binding protein => 2 3 2'3' Tetrakis beta hydroxymyristoyl D glucosaminyl 1 6 beta D glucosamine 1 4' bisphosphate | periplasm | - | (ECW_m3473 and ECW_m4621 and ECW_m4622) or (ECW_m3473 and ECW_m4621 and ECW_m4622 and ECW_m3471) | -
PETNENLA161pp: phosphoethanolamine transferase c C16 1 | 1' Phosphoethanolamin lipidIVa + phosphatidylethanolamine dihexadec 9enoyl n C16 1 => 1' 4' bisphosphoethanolamin lipidIVa + 1 2 Diacyl sn glycerol dihexadec 9 enoyl n C16 1 | periplasm | - | ECW_m3813 | -
14DENLIPIDAt1ex: diphosphoethanolamine lipid IVa transport via vector periplasm to extracellular | 1' 4' bisphosphoethanolamin lipidIVa + periplasmic lipid A binding protein => 1' 4' bisphosphoethanolamin lipidIVa | periplasm | - | (ECW_m3473 and ECW_m4621 and ECW_m4622) or (ECW_m3473 and ECW_m4621 and ECW_m4622 and ECW_m3471) | -
PETNENLA181pp: phosphoethanolamine transferase c C18 1 | 1' Phosphoethanolamin lipidIVa + phosphatidylethanolamine dioctadec 11 enoyl n C18 1 => 1 2 Diacyl sn glycerol dioctadec 11 enoyl n C18 1 + 1' 4' bisphosphoethanolamin lipidIVa | periplasm | - | ECW_m3813 | -
PETNLA181pp: phosphoethanolamine transferase c C18 1 | phosphatidylethanolamine dioctadec 11 enoyl n C18 1 + 2 3 2'3' Tetrakis beta hydroxymyristoyl D glucosaminyl 1 6 beta D glucosamine 1 4' bisphosphate => 1 2 Diacyl sn glycerol dioctadec 11 enoyl n C18 1 + 1' Phosphoethanolamin lipidIVa | periplasm | - | ECW_m3813 | -
PPTHpp: Phosphonate hydrogenase periplasm | H2O + Phosphonate => Phosphate + H2 | periplasm | - | ECW_m0453 | -
SPODMpp: superoxide dismutase | Hydrogen_peroxide + O2 => 2 H+ + 2 Superoxide_anion | periplasm | 1.15.1.1 | ECW_m1814 | - Closed in the default model.
TDECOAI: tetradecenoyl coa cis trans isomerization | Tetradecenoyl CoA n C14 1CoA => trans Tetradec 2 enoyl CoA | cytosol | - | ECW_m4146 | -
TEO2M: Tellurite methyltransferase | Tellurite + S Adenosyl L methionine => S Adenosyl L homocysteine + Methanetelluronate | cytosol | - | ECW_m1558 | -
UACGAM4E: UDP glucosamine 4 epimerase | UDP N acetyl D glucosamine => UDP N acetyl D galactosamine | cytosol | - | ECW_m2193 | -
VPAMT: Valine pyruvate aminotransferase | L_Alanine + 3 Methyl 2 oxobutanoate => L_Valine + Pyruvate | cytosol | - | ECW_m3846 | -
Ec_biomass_iCA1273_core_59p81M: E coli biomass objective function iCA1273 core with 5981 GAM estimate | 0.02617 dTTP [cytosol] + 0.04148 phosphatidylethanolamine dihexadecanoyl n C16 0 [periplasm] + 0.02233 phosphatidylethanolamine dihexadecanoyl n C16 0 [cytosol] + 0.000223 S Adenosyl L methionine [cytosol] + 0.000223 FAD [cytosol] + 0.1379 L_Tyrosine [cytosol] + 0.5137 L_Alanine [cytosol] + 0.4232 L_Valine [cytosol] + 0.003158 Cu2+ [cytosol] + 0.1335 CTP [cytosol] + 0.2158 L_Serine [cytosol] + 54.462 H2O [cytosol] + 0.09474 L_Histidine [cytosol] + 0.000223 5 6 7 8 Tetrahydrofolate [cytosol] + 0.2958 L_Arginine [cytosol] + 0.011843 Ammonium [cytosol] + 0.000223 Thiamine_diphosphate [cytosol] + 0.003948 Sulfate [cytosol] + 0.000223 10_Formyltetrahydrofolate [cytosol] + 0.2632 L_Glutamate [cytosol] + 0.04889 phosphatidylethanolamine dihexadec 9enoyl n C16 1 [periplasm] + 0.01945 2 3 2'3' Tetrakis beta hydroxymyristoyl D glucosaminyl 1 6 beta D glucosamine 1 4' bisphosphate [extracellular space] + 0.003158 Mn2+ [cytosol] + 0.000223 Siroheme [cytosol] + 0.000223 5 10 Methylenetetrahydrofolate [cytosol] + 0.1537 L_Methionine [cytosol] + 0.2151 GTP [cytosol] + 0.007106 Fe2+ [cytosol] + 0.1776 potassium [cytosol] + 0.02632 phosphatidylethanolamine dihexadec 9enoyl n C16 1 [cytosol] + 0.09158 L_Cysteine [cytosol] + 0.02702 dCTP [cytosol] + 0.000223 Pyridoxal 5' phosphate [cytosol] + 0.6126 Glycine [cytosol] + 0.000223 Riboflavin [cytosol] + 0.2632 L_Glutamine [cytosol] + 0.4505 L_Leucine [cytosol] + 0.2905 L_Isoleucine [cytosol] + 0.02702 dGTP [cytosol] + 0.2537 L_Threonine [cytosol] + 0.003158 Molybdate [cytosol] + 0.004737 Chloride [cytosol] + 0.003158 Co2+ [cytosol] + 0.2411 L_Asparagine [cytosol] + 0.2211 L_Proline [cytosol] + 0.3432 L_Lysine [cytosol] + 0.01389 two disacharide linked murein units pentapeptide crosslinked tetrapeptide A2pm >D ala middle of chain [periplasm] + 0.000447 NADP+ [cytosol] + 0.000576 Coenzyme_A [cytosol] + 0.007895 magnesium [cytosol] + 0.1441 UTP [cytosol] + 0.001831 NAD+ [cytosol] + 0.1759 L_Phenylalanine [cytosol] + 5.5e-05 Undecaprenyl_diphosphate [cytosol] + 0.000223 2 Octaprenyl 6 hydroxyphenol [cytosol] + 59.984 ATP [cytosol] + 0.000223 Protoheme [cytosol] + 0.2411 L_Aspartate [cytosol] + 0.003158 Zinc [cytosol] + 0.004737 Calcium [cytosol] + 0.05684 L_Tryptophan [cytosol] + 0.007106 Fe3+ [cytosol] + 0.02617 dATP [cytosol] => 59.81 ADP [cytosol] + 59.806 Phosphate [cytosol] + 59.81 H+ [cytosol] + 0.7739 Diphosphate [cytosol] | several | - | - | -

Genes: ECW_m3473, ECW_m4621, ECW_m4622, ECW_m3471, ECW_m1522, ECW_m1523, ECW_m1524, ECW_m1525, ECW_m1526, ECW_m4704, ECW_m4705, ECW_m1519, ECW_m4710, ECW_m4712, ECW_m3146, ECW_m4497, ECW_m4079, ECW_m2811, ECW_m0660, ECW_m2030, ECW_m2376, ECW_m0737, ECW_m4276, ECW_m3148, ECW_m2595, ECW_m3907, ECW_m3889, ECW_m0957, ECW_m1821, ECW_m1171, ECW_m3906, ECW_m3899, ECW_m3898, ECW_m3908, ECW_m4709, ECW_m4708, ECW_m4711, ECW_m4145, ECW_m2530, ECW_m0662, ECW_m0661, ECW_m2187, ECW_m4146, ECW_m4713, ECW_m3813, ECW_m0453, ECW_m1814, ECW_m1558, ECW_m2193, ECW_m3846